A KEGG organism pathway
Organism: Azoarcus sp. KH32C (Prokaryotes > Bacteria > Betaproteobacteria > Azoarcus)
Projected from a reference pathway through KEGG orthologs, so not all of it need apply to this organism.

Reactions
- Naphthalene => cis-1,2-Dihydronaphthalene-1,2-diol. Naphthalene + Oxygen + NADH + H+ <=> cis-1,2-Dihydronaphthalene-1,2-diol + NAD+ (R02968, EC 1.14.12.12). Catalysed by naphthalene 1,2-dioxygenase ferredoxin component: AZKH_1938.
- Salicylate => 2,5-Dihydroxybenzoate. Salicylate + NADH + Oxygen + H+ <=> 2,5-Dihydroxybenzoate + NAD+ + H2O (R07709, EC 1.14.13.172). Catalysed by naphthalene 1,2-dioxygenase ferredoxin component: AZKH_1938.
- Salicylate => 2,5-Dihydroxybenzoate. Salicylate + NADPH + Oxygen + H+ <=> 2,5-Dihydroxybenzoate + NADP+ + H2O (R07710, EC 1.14.13.172). Catalysed by naphthalene 1,2-dioxygenase ferredoxin component: AZKH_1938.
- 1-Methylnaphthalene => cis-1,2-Dihydroxy-1,2-dihydro-8-methylnaphthalene. 1-Methylnaphthalene + Oxygen + NADH + H+ <=> cis-1,2-Dihydroxy-1,2-dihydro-8-methylnaphthalene + NAD+ (R06909, EC 1.14.12.12). Catalysed by naphthalene 1,2-dioxygenase ferredoxin component: AZKH_1938.
- 1-Hydroxymethylnaphthalene => 1-Naphthaldehyde. 1-Hydroxymethylnaphthalene + NAD+ <=> 1-Naphthaldehyde + NADH + H+ (R06917, EC 1.1.1.1). Catalysed by alcohol dehydrogenase, propanol-preferring: adhA (AZKH_3406).
- (2-Naphthyl)methanol => 2-Naphthaldehyde. (2-Naphthyl)methanol + NAD+ <=> 2-Naphthaldehyde + NADH + H+ (R06927, EC 1.1.1.1). Catalysed by alcohol dehydrogenase, propanol-preferring: adhA.
- (2-Naphthyl)methanol => cis-1,2-Dihydroxy-1,2-dihydro-7-hydroxymethylnaphthalene. (2-Naphthyl)methanol + Oxygen + NADH + H+ <=> cis-1,2-Dihydroxy-1,2-dihydro-7-hydroxymethylnaphthalene + NAD+ (R06930, EC 1.14.12.12). Catalysed by naphthalene 1,2-dioxygenase ferredoxin component: AZKH_1938.
- 2-Methylnaphthalene => cis-1,2-Dihydroxy-1,2-dihydro-7-methylnaphthalene. 2-Methylnaphthalene + Oxygen + NADH + H+ <=> cis-1,2-Dihydroxy-1,2-dihydro-7-methylnaphthalene + NAD+ (R06937, EC 1.14.12.12). Catalysed by naphthalene 1,2-dioxygenase ferredoxin component: AZKH_1938.

Name of this pathway: Naphthalene degradation - Azoarcus sp. KH32C
KEGG pathway aza00626
Class: Metabolism > Xenobiotics biodegradation and metabolism
